One subsystem of B_wexlerae (DriesClose/Validation-PaRMMoSaHN), a genome-scale metabolic model of an organism or community that the file does not name: 3 reactions and 1 gene.

1. ATP:L-homoserine O-phosphotransferase, EC 2.7.1.39
   ATP + L-Homoserine → H+ + ADP + O-Phospho-L-homoserine  (cytosol)
   KEGG R01771; MetaNetX MNXR100737

2. O-phospho-L-homoserine phosphate-lyase (adding water;L-threonine-forming), EC 4.2.3.1
   H2O + O-Phospho-L-homoserine ⇌ Phosphate + L-Threonine  (cytosol)
   Genes: KMAKEL_19020
   KEGG R01466; MetaNetX MNXR104846

3. O-Phospho-4-hydroxy-L-threonine phospho-lyase (adding water), EC 4.2.3.1
   H2O + 4-(Phosphonooxy)-threonine ⇌ Phosphate + 4-Hydroxy-L-threonine  (cytosol)
   Genes: KMAKEL_19020
   KEGG R05086; MetaNetX MNXR95024

Subsystem: L-threonine biosynthesis